One subsystem of Path2Models BMID000000142717, a genome-scale metabolic model of Pseudomonas aeruginosa NCGM2.S1: 21 reactions and 20 genes.
The model assigns no subsystems; reactions are grouped by the KEGG pathway of their KEGG reaction, so a group may be only a fragment of its pathway. Arrows are two-way because the pipeline did not curate directions.

- beta-D-fructofuranose 6-phosphate(2-) <=> alpha-D-glucose 6-phosphate(2-) in the intracellular. alpha-D-Glucose 6-phosphate ketol-isomerase (EC 5.3.1.9), encoded by NCGM2_0807. KEGG R02740.
- alpha-D-glucose 6-phosphate(2-) <=> alpha-D-glucose 1-phosphate(2-) in the intracellular. alpha-D-Glucose 1-phosphate 1,6-phosphomutase (EC 5.4.2.10, 5.4.2.2, 5.4.2.5, 5.4.2.6, 5.4.2.8), encoded by NCGM2_6087. KEGG R00959.
- H(+) + diphosphate(3-) + UDP-D-glucose(2-) <=> H(+) + UTP (3-) + alpha-D-glucose 1-phosphate(2-) in the intracellular. UTP:alpha-D-glucose-1-phosphate uridylyltransferase (EC 2.7.7.9), encoded by NCGM2_2998. KEGG R00289.
- H2O + UDP-D-glucose(2-) <=> 2 H(+) + UMP(2-) + alpha-D-glucose 1-phosphate(2-) in the intracellular. UDP-glucose glucophosphohydrolase (EC 3.6.1.45, 3.6.1.8, 3.6.1.9), encoded by NCGM2_1718. KEGG R00287.
- linear maltodextrin + alpha-D-glucose 1-phosphate(2-) <=> starch + phosphate in the intracellular. 1,4-alpha-D-Glucan:orthophosphate alpha-D-glucosyltransferase (EC 2.4.1.1), encoded by NCGM2_3125. KEGG R02111, R06185.
- linear maltodextrin <=> starch in the intracellular. 1,4-alpha-D-Glucan:1,4-alpha-D-glucan 6-alpha-D-(1,4-alpha-D-glucano)-transferase (EC 2.4.1.18), encoded by NCGM2_3136. KEGG R02110, R06186.
- starch <=> starch + H2O in the intracellular. 1,4-alpha-D-Glucan glucanohydrolase (EC 3.2.1.1), encoded by NCGM2_3135. KEGG R02108, R06209.
- alpha,alpha-trehalose <=> starch in the intracellular. R09995, encoded by NCGM2_3144 or NCGM2_3146 or NCGM2_3148. KEGG R09995.
- H(+) + alpha-D-glucose 6-phosphate(2-) + ADP <=> ATP + alpha-D-glucose in the intracellular. ATP:alpha-D-glucose 6-phosphotransferase (EC 2.7.1.1, 2.7.1.2), encoded by NCGM2_4307. KEGG R01786.
- H2O + D-glucoside <=> a primary alcohol + alpha-D-glucose in the intracellular. D-Glucoside glucohydrolase (EC 3.2.1.21), encoded by NCGM2_0593 or NCGM2_2625. KEGG R03527.
- maltose + H2O <=> 2 alpha-D-glucose in the intracellular. maltose glucohydrolase (EC 3.2.1.20), encoded by NCGM2_3147. KEGG R00028, R06084.
- H2O + alpha-D-glucose 6-phosphate(2-) <=> phosphate + alpha-D-glucose in the intracellular. alpha-D-Glucose 6-phosphate phosphohydrolase (EC 3.1.3.9), encoded by NCGM2_4307. KEGG R01788.
- H2O + UDP-D-glucose(2-) + 2 NAD(+) <=> 3 H(+) + 2 NADH(2-) + UDP-alpha-D-glucuronate(3-) in the intracellular. UDP-glucose:NAD+ 6-oxidoreductase (EC 1.1.1.22), encoded by NCGM2_2997 or NCGM2_4685. KEGG R00286.
- H(+) + ADP + beta-D-fructofuranose 6-phosphate(2-) <=> beta-D-fructofuranose + ATP in the intracellular. ATP:D-fructose 6-phosphotransferase (EC 2.7.1.1, 2.7.1.4), encoded by NCGM2_3352. KEGG R00760, R00867.
- H2O + cellobiose <=> 2 beta-D-glucose in the intracellular. cellobiose glucohydrolase (EC 3.2.1.21), encoded by NCGM2_0593 or NCGM2_2625. KEGG R00026.
- H2O + Cellulose <=> beta-D-glucose + Cellulose in the intracellular. 1,4-beta-D-Glucan glucohydrolase (EC 3.2.1.21), encoded by NCGM2_0593 or NCGM2_2625. KEGG R02887, R06077.
- alpha,alpha-trehalose + H2O <=> 2 D-glucopyranose in the intracellular. alpha,alpha-trehalose glucohydrolase (EC 3.2.1.28), encoded by NCGM2_3421. KEGG R00010, R06103.
- maltose <=> D-glucopyranose + linear maltodextrin in the intracellular. 1,4-alpha-D-Glucan:1,4-alpha-D-glucan 4-alpha-D-glycosyltransferase (EC 2.4.1.25), encoded by NCGM2_3147. KEGG R05196, R06069.
- linear maltodextrin + ADP <=> ADP-D-glucose + linear maltodextrin in the intracellular. ADP-glucose:1,4-alpha-D-glucan 4-alpha-D-glucosyltransferase (EC 2.4.1.21), encoded by NCGM2_3149. KEGG R02421, R06049.
- linear maltodextrin + phosphate <=> alpha-maltose 1-phosphate + linear maltodextrin in the intracellular. alpha-maltose 1-phosphate:(1->4)-alpha-D-glucan 4-alpha-D-maltosyltransferase (EC 2.4.99.16), encoded by NCGM2_3134. KEGG R09994.
- alpha,alpha-trehalose <=> maltose in the intracellular. Maltose alpha-D-glucosylmutase (EC 5.4.99.16, 5.4.99.6), encoded by NCGM2_3135. KEGG R01557, R06218.

Genes: NCGM2_0807, NCGM2_6087, NCGM2_4307, NCGM2_2998, NCGM2_2997, NCGM2_4685, NCGM2_3352, NCGM2_1718, NCGM2_0593, NCGM2_2625, NCGM2_3136, NCGM2_3421, NCGM2_3135, NCGM2_3125, NCGM2_3147, NCGM2_3149, NCGM2_3134, NCGM2_3144, NCGM2_3146, NCGM2_3148

Subsystem: Starch and sucrose metabolism